# Phospholipid Biosynthesis CL(14:1(9Z)/14:1(9Z)/14:1(9Z)/20:1(11Z)) (PW759811)

Organism: Escherichia coli
Category: Metabolic

## Description
Phospholipids are membrane components in E. coli. The major phospholipids of E. coli are phosphatidylethanolamine, phosphatidylglycerol and cardiolipin. All phospholipids contain sn-glycerol-3-phosphate esterified with fatty acids at the sn-1 and sn-2 positions. The reaction starts from a glycerone phosphate (dihydroxyacetone phosphate) produced in glycolysis. The glycerone phosphate is transformed to a sn-glycerol 3-phosphate (glycerol 3 phosphate) by NADPH driven glycerol-3-phosphate dehydrogenase. Sn-glycerol 3-phosphate is transformed to a 1-acyl-sn-glycerol 3-phosphate(1-oleyl-2-lyso-phosphatidate , 1-palmitoylglycerol 3-phosphate , 1-stearoyl-sn-glycerol 3-phosphate). This can be achieve by a sn-glycerol-3-phosphate 1-0-acyltransferase that interacts either with a long-chain acyl-CoA or with an acyl-[acp]. The 1-acyl-sn-glycerol 3-phosphate is transformed into a 1,2-diacyl-sn-glycerol 3-phosphate through a 1-acylglycerol-3-phosphate O-acyltransferase. This compound is then converted into a CPD-diacylglycerol through a CTP (phosphatidate cytididyltransferase. CPD-diacylglycerol can be transformed either to a L-1-phosphatidylserine or a L-1-phosphatidylglycerol-phosphate through a phosphatidylserine synthase or a phosphatidylglycerophosphate synthase respectively. The L-1-phosphatidylserine transforms into L-1-phosphatidylethanolamine through a phosphatidylserine decarboxylase, o the other hand L-1-phosphatidylglycerol-phosphate gets transformed into a L-1-phosphatidyl-glycerol through a phosphatidylglycerophosphatase. These 2 products combines produce a cardiolipin and a ethanolamine. The L-1 phosphatidyl-glycerol can also interact with cardiolipin synthase resulting in a glycerol and a cardiolipin.

## References
PMID 26443744